guanosine nucleotides degradation II in Edwardsiella tarda
Subsystem of Generated by homology with MetaCyc database (JunGeng/Microbiota-D3), a genome-scale metabolic model of Edwardsiella tarda. It holds 3 reactions and 5 genes.

1. guanine deaminase (GUANINE-DEAMINASE-RXN), EC 3.5.4.3
   guanine + H+ + H2O → ammonium + xanthine  (system)
   Genes: guaD

2. xanthine:NAD+ oxidoreductase;xanthine dehydrogenase (RXN0-901), EC 1.17.1.4
   NAD+ + H2O + xanthine ⇌ NADH + H+ + urate  (system)
   Genes: WP_005282492.1 or xdhB or WP_005294814.1

3. guanosine-5'-phosphate phosphohydrolase;GMP 5'-nucleotidase;5'-GMP-nucleotidase (RXN-7609), EC 3.1.3.5
   GMP + H2O → guanosine + phosphate  (system)
   Genes: yrfG

Genes: WP_005282492.1, xdhB, WP_005294814.1, guaD, yrfG